Sulfur cycle - Histoplasma mississippiense
KEGG pathway aje01320
Organism: Histoplasma mississippiense (Eukaryotes > Fungi > Ascomycetes > Eurotiomycetes)
The steps and any description are KEGG's general ones. This genome's genes are matched to them by orthology.
Class: Pathway map

Sulfur is one of the six most common chemical elements CHNOPS that constitute living organisms. This map shows a biogeochemical cycle of sulfur compounds and how different microorganisms are responsible for chemical transformations under different environments including atmospheric, hydrospheric and lithospheric environments. Details of chemical reactions and responsible enzymes are shown in map00920 for Sulfur metabolism. Here chemical transformations are represented by KEGG modules, including sulfur reduction from elemental sulfur to hydrogen sulfide by sulfur-reducing bacteria and archaea, sulfide oxidation from hydrogen sulfide to elemental sulfur by sulfur-oxidizing phototrophs, sulfur oxidataion from thiosulfate to sulfate by sulfur-oxidizing chemotrophs, dissimilatory sulfate reduction by sulfate-reducing bacteria and archaea, and assimilatory sulfate reduction by both prokaryotes and eukaryotes excluding animals.

## Assimilatory sulfate reduction, sulfate => H2S (module M00176, complete in this genome)
(1) Sulfate => Adenylyl sulfate. ATP + Sulfate <=> Diphosphate + Adenylyl sulfate (R00529, EC 2.7.7.4). Catalysed by sulfate adenylyltransferase: HCAG_01212.
(2) Adenylyl sulfate => 3'-Phosphoadenylyl sulfate. ATP + Adenylyl sulfate <=> ADP + 3'-Phosphoadenylyl sulfate (R00509, EC 2.7.1.25). Catalysed by adenylylsulfate kinase: HCAG_01742.
(3) 3'-Phosphoadenylyl sulfate => Sulfite. Thioredoxin + 3'-Phosphoadenylyl sulfate <=> Thioredoxin disulfide + Sulfite + Adenosine 3',5'-bisphosphate (R02021, EC 1.8.4.8). Catalysed by phosphoadenosine phosphosulfate reductase: HCAG_01216.
(4) Sulfite => Hydrogen sulfide. Hydrogen sulfide + 3 NADP+ + 3 H2O <=> Sulfite + 3 NADPH + 3 H+ (R00858, EC 1.8.1.2). Catalysed by sulfite reductase (NADPH) flavoprotein alpha-component: HCAG_05734; sulfite reductase (NADPH) hemoprotein beta-component: HCAG_09289.

## Further reactions
  Hydrogen sulfide => L-Cysteine. O-Acetyl-L-serine + Hydrogen sulfide <=> L-Cysteine + Acetate (R00897, EC 2.5.1.47). Catalysed by cysteine synthase: HCAG_00386, HCAG_02799; O-acetylhomoserine/O-acetylserine sulfhydrylase: HCAG_07004.

## Modules complete in this genome
  Assimilatory sulfate reduction, sulfate => H2S (M00176)
